One subsystem of bin_50_metaspades (gzampieri/coco_paper), a genome-scale metabolic model of an organism or community that the file does not name: 146 reactions and 100 genes (part 1 of 2).
The model file names no subsystems; reactions are grouped by the subsystem or pathway that their identifiers have in BiGG, VMH, KEGG or MetaCyc, so a group may be only a fragment of its pathway.

1. 1,2 diacylglycerol transport via flipping (periplasm to cytoplasm, n-C12:0)
   1,2-Diacyl-sn-glycerol (didodecanoyl, n-C12:0) [periplasm] → 1,2-Diacyl-sn-glycerol (didodecanoyl, n-C12:0) [cytosol]

2. 1,2 diacylglycerol transport via flipping (periplasm to cytoplasm, n-C14:0)
   1,2-Diacyl-sn-glycerol (ditetradecanoyl, n-C14:0) [periplasm] → 1,2-Diacyl-sn-glycerol (ditetradecanoyl, n-C14:0) [cytosol]

3. 1,2 diacylglycerol transport via flipping (periplasm to cytoplasm, n-C14:1)
   1,2-Diacyl-sn-glycerol (ditetradec-7-enoyl, n-C14:1) [periplasm] → 1,2-Diacyl-sn-glycerol (ditetradec-7-enoyl, n-C14:1) [cytosol]

4. 1,2 diacylglycerol transport via flipping (periplasm to cytoplasm, n-C16:0)
   1,2-Diacyl-sn-glycerol (dihexadecanoyl, n-C16:0) [periplasm] → 1,2-Diacyl-sn-glycerol (dihexadecanoyl, n-C16:0) [cytosol]

5. 1,2 diacylglycerol transport via flipping (periplasm to cytoplasm, n-C16:1)
   1,2-Diacyl-sn-glycerol (dihexadec-9-enoyl, n-C16:1) [periplasm] → 1,2-Diacyl-sn-glycerol (dihexadec-9-enoyl, n-C16:1) [cytosol]

6. 1,2 diacylglycerol transport via flipping (periplasm to cytoplasm, n-C18:0)
   1,2-Diacyl-sn-glycerol (dioctadecanoyl, n-C18:0) [periplasm] → 1,2-Diacyl-sn-glycerol (dioctadecanoyl, n-C18:0) [cytosol]

7. 1,2 diacylglycerol transport via flipping (periplasm to cytoplasm, n-C18:1)
   1,2-Diacyl-sn-glycerol (dioctadec-11-enoyl, n-C18:1) [periplasm] → 1,2-Diacyl-sn-glycerol (dioctadec-11-enoyl, n-C18:1) [cytosol]

8. 2-Acyl-sn-glycero-3-phosphoethanolamine (n-C12:0) transporter via facilitated diffusion (periplasm)
   2-Acyl-sn-glycero-3-phosphoethanolamine (n-C12:0) [periplasm] → 2-Acyl-sn-glycero-3-phosphoethanolamine (n-C12:0) [cytosol]

9. 2-Acyl-sn-glycero-3-phosphoethanolamine (n-C14:0) transporter via facilitated diffusion (periplasm)
   2-Acyl-sn-glycero-3-phosphoethanolamine (n-C14:0) [periplasm] → 2-Acyl-sn-glycero-3-phosphoethanolamine (n-C14:0) [cytosol]

10. 2-Acyl-sn-glycero-3-phosphoethanolamine (n-C14:1) transporter via facilitated diffusion (periplasm)
   2-Acyl-sn-glycero-3-phosphoethanolamine (n-C14:1) [periplasm] → 2-Acyl-sn-glycero-3-phosphoethanolamine (n-C14:1) [cytosol]

11. 2-Acyl-sn-glycero-3-phosphoethanolamine (n-C16:0) transporter via facilitated diffusion (periplasm)
   2-Acyl-sn-glycero-3-phosphoethanolamine (n-C16:0) [periplasm] → 2-Acyl-sn-glycero-3-phosphoethanolamine (n-C16:0) [cytosol]

12. 2-Acyl-sn-glycero-3-phosphoethanolamine (n-C18:0) transporter via facilitated diffusion (periplasm)
   2-Acyl-sn-glycero-3-phosphoethanolamine (n-C18:0) [periplasm] → 2-Acyl-sn-glycero-3-phosphoethanolamine (n-C18:0) [cytosol]

13. 2-Acyl-sn-glycero-3-phosphoglycerol (n-C12:0) transporter via facilitated diffusion (periplasm)
   2-Acyl-sn-glycero-3-phosphoglycerol (n-C12:0) [periplasm] → 2-Acyl-sn-glycero-3-phosphoglycerol (n-C12:0) [cytosol]

14. 2-Acyl-sn-glycero-3-phosphoglycerol (n-C14:0) transporter via facilitated diffusion (periplasm)
   2-Acyl-sn-glycero-3-phosphoglycerol (n-C14:0) [periplasm] → 2-Acyl-sn-glycero-3-phosphoglycerol (n-C14:0) [cytosol]

15. 2-Acyl-sn-glycero-3-phosphoglycerol (n-C14:1) transporter via facilitated diffusion (periplasm)
   2-Acyl-sn-glycero-3-phosphoglycerol (n-C14:1) [periplasm] → 2-Acyl-sn-glycero-3-phosphoglycerol (n-C14:1) [cytosol]

16. 2-Acyl-sn-glycero-3-phosphoglycerol (n-C16:0) transporter via facilitated diffusion (periplasm)
   2-Acyl-sn-glycero-3-phosphoglycerol (n-C16:0) [periplasm] → 2-Acyl-sn-glycero-3-phosphoglycerol (n-C16:0) [cytosol]

17. 2-Acyl-sn-glycero-3-phosphoglycerol (n-C16:1) transporter via facilitated diffusion (periplasm)
   2-Acyl-sn-glycero-3-phosphoglycerol (n-C16:1) [periplasm] → 2-Acyl-sn-glycero-3-phosphoglycerol (n-C16:1) [cytosol]

18. 2-Acyl-sn-glycero-3-phosphoglycerol (n-C18:0) transporter via facilitated diffusion (periplasm)
   2-Acyl-sn-glycero-3-phosphoglycerol (n-C18:0) [periplasm] → 2-Acyl-sn-glycero-3-phosphoglycerol (n-C18:0) [cytosol]

19. 2-Acyl-sn-glycero-3-phosphoglycerol (n-C18:1) transporter via facilitated diffusion (periplasm)
   2-Acyl-sn-glycero-3-phosphoglycerol (n-C18:1) [periplasm] → 2-Acyl-sn-glycero-3-phosphoglycerol (n-C18:1) [cytosol]

20. 2DHGLCNkt tpp
   H+ [periplasm] + 2-Dehydro-D-gluconate [periplasm] → H+ [cytosol] + 2-Dehydro-D-gluconate [cytosol]

21. 4 hydroxyphenylacetate transport in via proton symport periplasm
   H+ [periplasm] + 4-Hydroxyphenylacetate [periplasm] → H+ [cytosol] + 4-Hydroxyphenylacetate [cytosol]
   Genes: bin_50_metaspades__41_19

22. 5-Dehydro-D-gluconate transport via proton symport, reversible (periplasm)
   5-Dehydro-D-gluconate [periplasm] + H+ [periplasm] ⇌ 5-Dehydro-D-gluconate [cytosol] + H+ [cytosol]
   Genes: bin_50_metaspades__4_8

23. Acetoacetate transport via proton symport  (periplasm)
   Acetoacetate [periplasm] + H+ [periplasm] ⇌ Acetoacetate [cytosol] + H+ [cytosol]
   Genes: bin_50_metaspades__6_16

24. Adenine transport via proton symport (reversible) (periplasm)
   Adenine [periplasm] + H+ [periplasm] ⇌ Adenine [cytosol] + H+ [cytosol]
   Genes: bin_50_metaspades__42_2

25. L-alanine transport via ABC system (periplasm)
   ATP [cytosol] + H2O [cytosol] + L-Alanine [periplasm] → ADP [cytosol] + L-Alanine [cytosol] + H+ [cytosol] + Phosphate [cytosol]
   Genes: bin_50_metaspades__15_34 or (bin_50_metaspades__4_29 and bin_50_metaspades__4_32 and bin_50_metaspades__4_43) or (bin_50_metaspades__27_28 and bin_50_metaspades__4_29 and bin_50_metaspades__4_30 and bin_50_metaspades__4_32) or (bin_50_metaspades__4_29 and bin_50_metaspades__4_30 and bin_50_metaspades__4_32 and bin_50_metaspades__4_43)

26. D-alanyl-D-alanine (DalaDala) transport via ABC system (periplasm)
   ATP [cytosol] + H2O [cytosol] + D-Alanyl-D-alanine [periplasm] → ADP [cytosol] + D-Alanyl-D-alanine [cytosol] + H+ [cytosol] + Phosphate [cytosol]
   Genes: (bin_50_metaspades__13_43 and bin_50_metaspades__13_44 and bin_50_metaspades__13_45) or (bin_50_metaspades__13_43 and bin_50_metaspades__13_44 and bin_50_metaspades__13_46) or (bin_50_metaspades__12_60 and bin_50_metaspades__2_1 and bin_50_metaspades__3_45 and bin_50_metaspades__3_48) or (bin_50_metaspades__13_43 and bin_50_metaspades__13_44 and bin_50_metaspades__13_45 and bin_50_metaspades__13_46) or (bin_50_metaspades__10_12 and bin_50_metaspades__12_60 and bin_50_metaspades__2_1 and bin_50_metaspades__3_45 and bin_50_metaspades__3_48) or (bin_50_metaspades__12_60 and bin_50_metaspades__2_1 and bin_50_metaspades__3_44 and bin_50_metaspades__3_45 and bin_50_metaspades__3_48)

27. L-arabinose transport via ABC system (periplasm), EC 3.6.3.17
   ATP [cytosol] + H2O [cytosol] + L-Arabinose [periplasm] → ADP [cytosol] + L-Arabinose [cytosol] + H+ [cytosol] + Phosphate [cytosol]
   Genes: bin_50_metaspades__72_5 or bin_50_metaspades__98_6

28. L-arabinose transport via proton symport (periplasm)
   L-Arabinose [periplasm] + H+ [periplasm] ⇌ L-Arabinose [cytosol] + H+ [cytosol]

29. L-arginine transport via ABC system (periplasm), EC 3.6.3.21
   ATP [cytosol] + H2O [cytosol] + L-Arginine [periplasm] → ADP [cytosol] + L-Arginine [cytosol] + H+ [cytosol] + Phosphate [cytosol]
   Genes: bin_50_metaspades__46_25 or bin_50_metaspades__79_2 or (bin_50_metaspades__59_1 and bin_50_metaspades__79_2)

30. Arsenite transporter via sodium antiport (periplasm)
   Arsenite [cytosol] + Sodium [periplasm] → Sodium [cytosol] + Arsenite [periplasm]
   Genes: bin_50_metaspades__7_38

31. L-aspartate transport via ABC system (periplasm), EC 3.6.3.21
   ATP [cytosol] + H2O [cytosol] + L-Aspartate [periplasm] → ADP [cytosol] + L-Aspartate [cytosol] + H+ [cytosol] + Phosphate [cytosol]
   Genes: bin_50_metaspades__46_25

32. L-aspartate transport in via proton symport (periplasm)
   L-Aspartate [periplasm] + H+ [periplasm] → L-Aspartate [cytosol] + H+ [cytosol]
   Genes: bin_50_metaspades__2_61

33. Bicarbonate transport via ABC system (periplasm)
   ATP [cytosol] + H2O [cytosol] + Bicarbonate [periplasm] → ADP [cytosol] + H+ [cytosol] + Bicarbonate [cytosol] + Phosphate [cytosol]
   Genes: bin_50_metaspades__109_3

34. Butyrate transport via proton symport, reversible (periplasm)
   Butyrate (n-C4:0) [periplasm] + H+ [periplasm] ⇌ Butyrate (n-C4:0) [cytosol] + H+ [cytosol]
   Genes: bin_50_metaspades__6_16

35. Benzyl alcohol transport in via proton symport (periplasm)
   H+ [periplasm] + Benzyl alcohol [periplasm] → H+ [cytosol] + Benzyl alcohol [cytosol]

36. Calcium transport via ABC system (periplasm), EC 3.6.3.8
   ATP [cytosol] + H2O [cytosol] + Calcium [periplasm] → ADP [cytosol] + Calcium [cytosol] + H+ [cytosol] + Phosphate [cytosol]
   Genes: bin_50_metaspades__87_1

37. Cadmium (Cd+2) transport out via proton antiport (periplasm)
   Cadmium [cytosol] + H+ [periplasm] + Potassium [periplasm] → H+ [cytosol] + Potassium [cytosol] + Cadmium [periplasm]
   Genes: bin_50_metaspades__7_80

38. L-Cysteinylglycine (Cys-Gly) transport via ABC system (periplasm)
   ATP [cytosol] + H2O [cytosol] + Cys-Gly [periplasm] → ADP [cytosol] + Cys-Gly [cytosol] + H+ [cytosol] + Phosphate [cytosol]
   Genes: (bin_50_metaspades__12_60 and bin_50_metaspades__2_1 and bin_50_metaspades__3_45 and bin_50_metaspades__3_48) or (bin_50_metaspades__10_12 and bin_50_metaspades__12_60 and bin_50_metaspades__2_1 and bin_50_metaspades__3_45 and bin_50_metaspades__3_48) or (bin_50_metaspades__12_60 and bin_50_metaspades__2_1 and bin_50_metaspades__3_44 and bin_50_metaspades__3_45 and bin_50_metaspades__3_48)

39. CO2 transporter via diffusion (periplasm)
   CO2 [periplasm] ⇌ CO2 [cytosol]
   Genes: none (spontaneous)

40. Cobalt transport out via proton antiporter (periplasm)
   Co2+ [cytosol] + H+ [periplasm] + Potassium [periplasm] → H+ [cytosol] + Potassium [cytosol] + Co2+ [periplasm]
   Genes: bin_50_metaspades__7_80

41. L-carnitine transport via ABC system (periplasm)
   ATP [cytosol] + H2O [cytosol] + L-Carnitine [periplasm] → ADP [cytosol] + L-Carnitine [cytosol] + H+ [cytosol] + Phosphate [cytosol]
   Genes: bin_50_metaspades__22_21

42. L-carnitine outward transport (H+ antiport)
   L-Carnitine [periplasm] + H+ [periplasm] ⇌ L-Carnitine [cytosol] + H+ [cytosol]

43. D-carnitine transport via ABC system (periplasm)
   ATP [cytosol] + H2O [cytosol] + D-Carnitine [periplasm] → ADP [cytosol] + D-Carnitine [cytosol] + H+ [cytosol] + Phosphate [cytosol]
   Genes: bin_50_metaspades__22_21

44. D-carnitine outward transport (H+ antiport)
   D-Carnitine [periplasm] + H+ [periplasm] ⇌ D-Carnitine [cytosol] + H+ [cytosol]

45. Copper transport via ABC system (periplasm), EC 3.6.3.4
   ATP [cytosol] + H2O [cytosol] + Cu2+ [periplasm] → ADP [cytosol] + Cu2+ [cytosol] + H+ [cytosol] + Phosphate [cytosol]
   Genes: bin_50_metaspades__27_10

46. D-alanine transport in via proton symport (periplasm)
   D-Alanine [periplasm] + H+ [periplasm] → D-Alanine [cytosol] + H+ [cytosol]

47. Ethanol reversible transport via diffusion (periplasm)
   Ethanol [periplasm] ⇌ Ethanol [cytosol]
   Genes: none (spontaneous)

48. Fatty-acid--CoA ligase (isovalerate transport via vectoral Co-A coupling)
   ATP [cytosol] + CoA [cytosol] + H+ [periplasm] + 3-Methylbutanoic acid [periplasm] → AMP [cytosol] + H+ [cytosol] + Diphosphate [cytosol] + Isovaleryl-CoA [cytosol]

49. Iron (III) transport via ABC system (GTP) (periplasm)
   GTP [cytosol] + H2O [cytosol] + Fe3+ [periplasm] → Fe3+ [cytosol] + GDP [cytosol] + H+ [cytosol] + Phosphate [cytosol]
   Genes: bin_50_metaspades__16_17

50. Enterochelin transport (secretion)
   Enterochelin [cytosol] + H+ [periplasm] → H+ [cytosol] + Enterochelin [periplasm]
   Genes: bin_50_metaspades__12_57

51. Sn-glycerol-3-phosphocholine transport via ABC system (periplasm)
   ATP [cytosol] + H2O [cytosol] + Sn-Glycero-3-phosphocholine [periplasm] → ADP [cytosol] + Sn-Glycero-3-phosphocholine [cytosol] + H+ [cytosol] + Phosphate [cytosol]
   Genes: (bin_50_metaspades__6_10 and bin_50_metaspades__6_11) or (bin_50_metaspades__14_32 and bin_50_metaspades__14_43 and bin_50_metaspades__6_11) or (bin_50_metaspades__14_32 and bin_50_metaspades__41_23 and bin_50_metaspades__6_11) or (bin_50_metaspades__14_32 and bin_50_metaspades__6_10 and bin_50_metaspades__6_11) or (bin_50_metaspades__41_23 and bin_50_metaspades__6_11 and bin_50_metaspades__6_60)

52. Sn-glycerol-3-phosphoethanolamine transport via ABC system (periplasm)
   ATP [cytosol] + H2O [cytosol] + Sn-Glycero-3-phosphoethanolamine [periplasm] → ADP [cytosol] + Sn-Glycero-3-phosphoethanolamine [cytosol] + H+ [cytosol] + Phosphate [cytosol]
   Genes: (bin_50_metaspades__6_10 and bin_50_metaspades__6_11) or (bin_50_metaspades__14_32 and bin_50_metaspades__14_43 and bin_50_metaspades__6_11) or (bin_50_metaspades__14_32 and bin_50_metaspades__41_23 and bin_50_metaspades__6_11) or (bin_50_metaspades__14_32 and bin_50_metaspades__6_10 and bin_50_metaspades__6_11) or (bin_50_metaspades__41_23 and bin_50_metaspades__6_11 and bin_50_metaspades__6_60)

53. Sn-glycerol-3-phosphoglycerol transport via ABC system (periplasm)
   ATP [cytosol] + H2O [cytosol] + Glycerophosphoglycerol [periplasm] → ADP [cytosol] + Glycerophosphoglycerol [cytosol] + H+ [cytosol] + Phosphate [cytosol]
   Genes: (bin_50_metaspades__6_10 and bin_50_metaspades__6_11) or (bin_50_metaspades__14_32 and bin_50_metaspades__14_43 and bin_50_metaspades__6_11) or (bin_50_metaspades__14_32 and bin_50_metaspades__41_23 and bin_50_metaspades__6_11) or (bin_50_metaspades__14_32 and bin_50_metaspades__6_10 and bin_50_metaspades__6_11) or (bin_50_metaspades__41_23 and bin_50_metaspades__6_11 and bin_50_metaspades__6_60)

54. D-galactose transport via ABC system (periplasm), EC 3.6.3.17
   ATP [cytosol] + H2O [cytosol] + D-Galactose [periplasm] → ADP [cytosol] + D-Galactose [cytosol] + H+ [cytosol] + Phosphate [cytosol]
   Genes: bin_50_metaspades__18_47 or bin_50_metaspades__6_50 or bin_50_metaspades__98_7 or (bin_50_metaspades__86_7 and bin_50_metaspades__98_7)

55. D-glucose transport via ABC system (periplasm), EC 3.6.3.17
   ATP [cytosol] + H2O [cytosol] + D-Glucose [periplasm] → ADP [cytosol] + D-Glucose [cytosol] + H+ [cytosol] + Phosphate [cytosol]
   Genes: bin_50_metaspades__80_12 or bin_50_metaspades__98_7 or (bin_50_metaspades__86_7 and bin_50_metaspades__98_7)

56. D-gluconate transport via proton symport, reversible (periplasm)
   D-Gluconate [periplasm] + H+ [periplasm] ⇌ D-Gluconate [cytosol] + H+ [cytosol]
   Genes: bin_50_metaspades__4_8

57. L-glutamine transport via ABC system (periplasm), EC 3.6.3.21
   ATP [cytosol] + H2O [cytosol] + L-Glutamine [periplasm] → ADP [cytosol] + L-Glutamine [cytosol] + H+ [cytosol] + Phosphate [cytosol]
   Genes: bin_50_metaspades__15_34 or (bin_50_metaspades__46_25 and bin_50_metaspades__59_1) or (bin_50_metaspades__59_1 and bin_50_metaspades__79_2)

58. L-glutamate transport via ABC system (periplasm), EC 3.6.3.21
   ATP [cytosol] + H2O [cytosol] + L-Glutamate [periplasm] → ADP [cytosol] + L-Glutamate [cytosol] + H+ [cytosol] + Phosphate [cytosol]
   Genes: bin_50_metaspades__46_25

59. L-glutamate transport via proton symport, reversible (periplasm)
   L-Glutamate [periplasm] + H+ [periplasm] ⇌ L-Glutamate [cytosol] + H+ [cytosol]
   Genes: bin_50_metaspades__2_61 or bin_50_metaspades__9_26

60. Sn-Glycerol 3-phosphate transport via ABC system (periplasm), EC 3.6.3.20
   ATP [cytosol] + H2O [cytosol] + Glycerol 3-phosphate [periplasm] → ADP [cytosol] + Glycerol 3-phosphate [cytosol] + H+ [cytosol] + Phosphate [cytosol]
   Genes: (bin_50_metaspades__6_10 and bin_50_metaspades__6_11) or (bin_50_metaspades__14_32 and bin_50_metaspades__14_43 and bin_50_metaspades__6_11) or (bin_50_metaspades__14_32 and bin_50_metaspades__41_23 and bin_50_metaspades__6_11) or (bin_50_metaspades__14_32 and bin_50_metaspades__6_10 and bin_50_metaspades__6_11) or (bin_50_metaspades__41_23 and bin_50_metaspades__6_11 and bin_50_metaspades__6_60)

61. Glycerol transport via channel (periplasm)
   Glycerol [cytosol] ⇌ Glycerol [periplasm]
   Genes: none (spontaneous)

62. Guanine transport in via proton symport (periplasm)
   Guanine [periplasm] + H+ [periplasm] → Guanine [cytosol] + H+ [cytosol]
   Genes: bin_50_metaspades__42_2

63. H2O transport via diffusion (periplasm)
   H2O [periplasm] ⇌ H2O [cytosol]
   Genes: none (spontaneous)

64. Hydrogen transport diffusion (periplasm)
   H2 [periplasm] ⇌ H2 [cytosol]
   Genes: none (spontaneous)

65. Hexanoate transport via proton symport, reversible (periplasm)
   H+ [periplasm] + Hexanoate (n-C6:0) [periplasm] ⇌ H+ [cytosol] + Hexanoate (n-C6:0) [cytosol]
   Genes: bin_50_metaspades__6_16

66. L-histidine transport via ABC system (periplasm), EC 3.6.3.21
   ATP [cytosol] + H2O [cytosol] + L-Histidine [periplasm] → ADP [cytosol] + H+ [cytosol] + L-Histidine [cytosol] + Phosphate [cytosol]
   Genes: bin_50_metaspades__15_34 or bin_50_metaspades__46_25 or bin_50_metaspades__79_2 or (bin_50_metaspades__59_1 and bin_50_metaspades__79_2)

67. Hypoxanthine transport in via proton symport (periplasm)
   H+ [periplasm] + Hypoxanthine [periplasm] → H+ [cytosol] + Hypoxanthine [cytosol]
   Genes: bin_50_metaspades__42_2

68. L-idonate transport via proton symport, reversible (periplasm), EC 3.6.3
   H+ [periplasm] + L-Idonate [periplasm] ⇌ H+ [cytosol] + L-Idonate [cytosol]
   Genes: bin_50_metaspades__4_8

69. L-isoleucine transport via ABC system (periplasm)
   ATP [cytosol] + H2O [cytosol] + L-Isoleucine [periplasm] → ADP [cytosol] + H+ [cytosol] + L-Isoleucine [cytosol] + Phosphate [cytosol]
   Genes: bin_50_metaspades__46_25 or (bin_50_metaspades__4_29 and bin_50_metaspades__4_31 and bin_50_metaspades__4_43) or (bin_50_metaspades__4_29 and bin_50_metaspades__4_32 and bin_50_metaspades__4_43) or (bin_50_metaspades__27_28 and bin_50_metaspades__4_29 and bin_50_metaspades__4_30 and bin_50_metaspades__4_32) or (bin_50_metaspades__40_18 and bin_50_metaspades__4_30 and bin_50_metaspades__4_31 and bin_50_metaspades__6_21) or (bin_50_metaspades__4_29 and bin_50_metaspades__4_30 and bin_50_metaspades__4_32 and bin_50_metaspades__4_43) or (bin_50_metaspades__40_20 and bin_50_metaspades__40_21 and bin_50_metaspades__40_22 and bin_50_metaspades__6_20 and bin_50_metaspades__6_21) or (bin_50_metaspades__4_29 and bin_50_metaspades__4_30 and bin_50_metaspades__4_31 and bin_50_metaspades__4_32 and bin_50_metaspades__4_43)

70. Indole transport via proton symport, irreversible (periplasm)
   H+ [cytosol] + Indole [cytosol] → H+ [periplasm] + Indole [periplasm]
   Genes: bin_50_metaspades__7_81

71. KDO(2)-lipid IV A transport via ABC system (periplasm)
   ATP [cytosol] + H2O [cytosol] + KDO(2)-lipid IV(A) [cytosol] → ADP [cytosol] + H+ [cytosol] + Phosphate [cytosol] + KDO(2)-lipid IV(A) [periplasm]
   Genes: bin_50_metaspades__17_47 or bin_50_metaspades__79_9

72. Lactose transport via proton symport (periplasm)
   H+ [periplasm] + Lactose [periplasm] ⇌ H+ [cytosol] + Lactose [cytosol]

73. L-cysteate transport via ABC system (periplasm)
   ATP [cytosol] + H2O [cytosol] + L-Cysteate [periplasm] → ADP [cytosol] + H+ [cytosol] + Phosphate [cytosol] + L-Cysteate [cytosol]
   Genes: bin_50_metaspades__16_47 and bin_50_metaspades__16_48

74. L-leucine transport via ABC system (periplasm)
   ATP [cytosol] + H2O [cytosol] + L-Leucine [periplasm] → ADP [cytosol] + H+ [cytosol] + L-Leucine [cytosol] + Phosphate [cytosol]
   Genes: bin_50_metaspades__15_34 or bin_50_metaspades__46_25 or (bin_50_metaspades__4_29 and bin_50_metaspades__4_31 and bin_50_metaspades__4_43) or (bin_50_metaspades__4_29 and bin_50_metaspades__4_32 and bin_50_metaspades__4_43) or (bin_50_metaspades__27_28 and bin_50_metaspades__4_29 and bin_50_metaspades__4_30 and bin_50_metaspades__4_32) or (bin_50_metaspades__40_18 and bin_50_metaspades__4_30 and bin_50_metaspades__4_31 and bin_50_metaspades__6_21) or (bin_50_metaspades__4_29 and bin_50_metaspades__4_30 and bin_50_metaspades__4_32 and bin_50_metaspades__4_43) or (bin_50_metaspades__4_30 and bin_50_metaspades__4_31 and bin_50_metaspades__4_32 and bin_50_metaspades__4_43) or (bin_50_metaspades__40_20 and bin_50_metaspades__40_21 and bin_50_metaspades__40_22 and bin_50_metaspades__6_20 and bin_50_metaspades__6_21) or (bin_50_metaspades__4_29 and bin_50_metaspades__4_30 and bin_50_metaspades__4_31 and bin_50_metaspades__4_32 and bin_50_metaspades__4_43)

75. L-lysine transport via ABC system (periplasm), EC 3.6.3.21
   ATP [cytosol] + H2O [cytosol] + L-Lysine [periplasm] → ADP [cytosol] + H+ [cytosol] + L-Lysine [cytosol] + Phosphate [cytosol]
   Genes: bin_50_metaspades__46_25 or bin_50_metaspades__79_2 or (bin_50_metaspades__28_19 and bin_50_metaspades__9_73) or (bin_50_metaspades__59_1 and bin_50_metaspades__79_2)

76. Maltose transport via ABC system (periplasm), EC 3.6.3.19
   ATP [cytosol] + H2O [cytosol] + Maltose [periplasm] → ADP [cytosol] + H+ [cytosol] + Maltose [cytosol] + Phosphate [cytosol]
   Genes: (bin_50_metaspades__24_13 and bin_50_metaspades__6_60) or (bin_50_metaspades__24_13 and bin_50_metaspades__41_13 and bin_50_metaspades__6_60) or (bin_50_metaspades__41_12 and bin_50_metaspades__41_13 and bin_50_metaspades__6_60) or (bin_50_metaspades__24_13 and bin_50_metaspades__41_12 and bin_50_metaspades__41_13 and bin_50_metaspades__6_60)

77. Maltohexaose transport via ABC system (periplasm)
   ATP [cytosol] + H2O [cytosol] + Maltohexaose [periplasm] → ADP [cytosol] + H+ [cytosol] + Maltohexaose [cytosol] + Phosphate [cytosol]
   Genes: (bin_50_metaspades__24_13 and bin_50_metaspades__6_60) or (bin_50_metaspades__24_13 and bin_50_metaspades__41_13 and bin_50_metaspades__6_60) or (bin_50_metaspades__41_12 and bin_50_metaspades__41_13 and bin_50_metaspades__6_60) or (bin_50_metaspades__24_13 and bin_50_metaspades__41_12 and bin_50_metaspades__41_13 and bin_50_metaspades__6_60)

Subsystem: Transport, Inner Membrane